One subsystem of acAMD-5 (celawson87/reverseEcology), a genome-scale metabolic model of an organism or community that the file does not name: 8 reactions and 5 genes.
The model file names no subsystems; reactions are grouped by the subsystem or pathway that their identifiers have in BiGG, VMH, KEGG or MetaCyc, so a group may be only a fragment of its pathway.

1. 5-amino-6-(5-phosphoribitylamino)uracil:NADP+ 1'-oxidoreductase, EC 1.1.1.193
   NADP + 5-Amino-6--5-phosphoribitylaminouracil <=> NADPH + H+ + 5-Amino-6--5-phosphoribosylaminouracil  (cytosol)
   Genes: acAMD-5_CDS_1557

2. GTP 7,8-8,9-dihydrolase (pyrophosphate-forming), EC 3.5.4.25
   3 H2O + GTP => PPi + Formate + H+ + 2,5-Diamino-6-(5'-phosphoribosylamino)-4-pyrimidineone  (cytosol)
   Genes: acAMD-5_CDS_1559

3. 2,5-Diamino-6-hydroxy-4-(5-phosphoribosylamino)-pyrimidine, EC 3.5.4.26
   H2O + H+ + 2,5-Diamino-6-(5'-phosphoribosylamino)-4-pyrimidineone => NH3 + 5-Amino-6--5-phosphoribosylaminouracil  (cytosol)
   Genes: acAMD-5_CDS_1557 and acAMD-5_CDS_1557

4. 3,4-Dihydroxy-2-butanone 4-phosphate synthase, EC 4.1.99.12
   D-Ribulose5-phosphate => Formate + H+ + 3-4-dihydroxy-2-butanone4-phosphate  (cytosol)
   Genes: acAMD-5_CDS_1559 and acAMD-5_CDS_1559

5. 6,7-Dimethyl-8-(1-D-ribityl)lumazine:6,7-dimethyl-8-(1-D-ribityl), EC 2.5.1.78
   4--1-D-Ribitylamino-5-aminouracil + 3-4-dihydroxy-2-butanone4-phosphate <=> 2 H2O + Phosphate + H+ + 6-7-Dimethyl-8--1-D-ribityllumazine  (cytosol)
   Genes: acAMD-5_CDS_1560

6. 6,7-Dimethyl-8-(1-D-ribityl)lumazine:6,7-dimethyl-8-(1-D-ribityl), EC 2.5.1.9
   2 6-7-Dimethyl-8--1-D-ribityllumazine => Riboflavin + 4--1-D-Ribitylamino-5-aminouracil  (cytosol)
   Genes: acAMD-5_CDS_1558

7. ATP:riboflavin 5'-phosphotransferase, EC 2.7.1.26
   ATP + Riboflavin <=> ADP + FMN  (cytosol)
   Genes: acAMD-5_CDS_2196 and acAMD-5_CDS_2196

8. ATP:FMN adenylyltransferase, EC 2.7.7.2
   ATP + FMN => PPi + FAD  (cytosol)
   Genes: acAMD-5_CDS_2196 and acAMD-5_CDS_2196

Genes: acAMD-5_CDS_1558, acAMD-5_CDS_1557, acAMD-5_CDS_2196, acAMD-5_CDS_1559, acAMD-5_CDS_1560

Subsystem: Riboflavin metabolism